CFT073 (PaulineGHG/aucomana): inosine-5'-phosphate biosynthesis I
Organism: an organism or community that the file does not name
6 reactions and 5 genes.

1. IMP 1,2-hydrolase (decyclizing)
   IMP + H2O <=> 5-formamido-1-(5-phospho-D-ribosyl)-imidazole-4-carboxamide  (cytosol)
   Genes: c4964

2. 10-Formyltetrahydrofolate:5'-phosphoribosyl-5-amino-4-
   an N10-formyltetrahydrofolate + 5-amino-1-(5-phospho-D-ribosyl)imidazole-4-carboxamide <=> a tetrahydrofolate + 5-formamido-1-(5-phospho-D-ribosyl)-imidazole-4-carboxamide  (cytosol)
   Genes: c4964

3. 5-amino-1-(5-phospho-D-ribosyl)imidazole:carbon-dioxide ligase
   5-amino-1-(5-phospho-β-D-ribosyl)imidazole + ATP + hydrogencarbonate => 2 H+ + N5-carboxyaminoimidazole ribonucleotide + ADP + phosphate  (cytosol)
   Genes: c0636

4. 5-carboxyamino-1-(5-phospho-D-ribosyl)imidazole carboxymutase
   N5-carboxyaminoimidazole ribonucleotide => 5-amino-1-(5-phospho-D-ribosyl)imidazole-4-carboxylate  (cytosol)
   Genes: c0637

5. Phosphoribosylaminoimidazole-succinocarboxamide synthase
   ATP + L-aspartate + 5-amino-1-(5-phospho-D-ribosyl)imidazole-4-carboxylate => H+ + ADP + phosphate + 5'-phosphoribosyl-4-(N-succinocarboxamide)-5-aminoimidazole  (cytosol)
   Genes: c3004

6. Adenylosuccinate lyase
   5'-phosphoribosyl-4-(N-succinocarboxamide)-5-aminoimidazole <=> 5-amino-1-(5-phospho-D-ribosyl)imidazole-4-carboxamide + fumarate  (cytosol)
   Genes: c1510